AGORA2 Staphylococcus lugdunensis VCU139: genome-scale metabolic model of Staphylococcus lugdunensis VCU139 (version 2.01)
AGORA2 reconstructs the metabolism of human-associated microbes: drafts from KBase/ModelSEED refined with the DEMETER pipeline (Heinken et al. 2023, PMID 36658342).

The model has 1560 reactions, 1509 metabolites and 1014 genes. Metabolites by compartment: cytosol 1359, extracellular space 150.

Subsystems (reactions, genes):
- Glycerophospholipid metabolism: 169, 50
- Exchange/demand reaction: 161, 116
- Transport, extracellular: 155, 122
- Fatty acid synthesis: 111, 14
- Cell wall biosynthesis: 82, 45
- Nucleotide interconversion: 61, 49
- Glycolysis/gluconeogenesis: 37, 68
- Valine, leucine, and isoleucine metabolism: 36, 35
- Arginine and proline metabolism: 30, 48
- Xenobiotics metabolism: 30, 24
- Methionine and cysteine metabolism: 26, 27
- Pyruvate metabolism: 26, 38
- Folate metabolism: 24, 29
- Pyrimidine synthesis: 23, 21
- Fatty acid oxidation: 22, 16
- Pentose phosphate pathway: 22, 34
- Aminosugar metabolism: 19, 35
- Glycine, serine, alanine, and threonine metabolism: 19, 32
- Citric acid cycle: 18, 22
- Peptide metabolism: 18, 3
- Ubiquinone and other terpenoid-quinone biosynthesis: 18, 9
- Fructose and mannose metabolism: 15, 27
- Flavonoid, isoflavonoid, and polyphenol metabolism: 14, 14
- Reactions with no subsystem: 14, 28
- Pyrimidine catabolism: 13, 12
- Miscellaneous: 13, 27
- Tryptophan metabolism: 13, 19
- Thiamine metabolism: 13, 21
- Propanoate metabolism: 12, 21
- Lysine metabolism: 12, 17
- Phenylalanine metabolism: 12, 16
- NAD metabolism: 12, 12
- CoA synthesis: 11, 16
- Purine catabolism: 11, 12
- Pentose and glucuronate interconversions: 11, 18
- Vitamin B12 metabolism: 11, 4
- Purine synthesis: 11, 17
- Galactose metabolism: 10, 16
- Alanine and aspartate metabolism: 10, 18
- Glutamate metabolism: 10, 14
- Vitamin B2 metabolism: 10, 13
- Glyoxylate and dicarboxylate metabolism: 9, 15
- Beta-alanine metabolism: 8, 15
- Tyrosine metabolism: 7, 12
- Drug metabolism: 7, 4
- Sulfur metabolism: 7, 18
- Biotin metabolism: 7, 8
- Terpenoid backbone biosynthesis: 7, 5
- Squalene and cholesterol synthesis: 7, 15
- Heme synthesis: 7, 6
- Starch and sucrose metabolism: 7, 10
- Histidine metabolism: 7, 11
- Butanoate metabolism: 6, 11
- Glutathione metabolism: 6, 10
- Cholesterol metabolism: 6, 6
- Inositol phosphate metabolism: 6, 5
- Unassigned: 6, 8
- Urea cycle: 5, 15
- Nucleotide salvage pathway: 4, 6
- Phenylpropanoid biosynthesis: 4, 3
- Nucleotide sugar metabolism: 4, 9
- Bile acid metabolism: 4, 6
- Tetrahydrobiopterin metabolism: 4, 3
- O-glycan degradation: 4, 1
- Vitamin A metabolism: 4, 6
- Vitamin B6 metabolism: 3, 5
- Geraniol degradation: 3, 6
- Sphingolipid metabolism: 3, 3
- Bile acid synthesis: 3, 5
- Fatty acid biosynthesis: 3, 2
- Naphthalene degradation: 3, 1
- Nitrogen metabolism: 3, 2
- Selenoamino acid metabolism: 3, 7
- ROS detoxification: 3, 9
- Polycyclic aromatic hydrocarbon degradation: 2, 1
- Benzoate degradation: 2, 4
- Zeatin biosynthesis: 2, 2
- D-Arginine and D-ornithine metabolism: 2, 1
- Toluene degradation: 2, 3
- Aminobenzoate degradation: 2, 4
- Methane metabolism: 2, 2
- Steroid metabolism: 2, 3
- N-glycan degradation: 2, 1
- Ascorbate and aldarate metabolism: 2, 2
- Atrazine degradation: 2, 4
- C5-branched dibasic acid metabolism: 2, 4
- Nicotine degradation: 2, 2
- tRNA Charging: 2, 4
- Taurine and hypotaurine metabolism: 2, 3
- Histone phosphorylation: 2, 4
- Limonene and pinene degradation: 2, 2
- Others: 2, 4
- Plant polysaccharide degradation: 1, 1
- Indole alkaloid biosynthesis: 1, 1
- Biosynthesis of siderophore group nonribosomal peptides: 1, 1
- Lipopolysaccharide biosynthesis: 1, 2
- Cyanoamino acid metabolism: 1, 4
- Oxidative phosphorylation: 1, 2
- Lipoate metabolism: 1, 2
- Carbon fixation in photosynthetic organisms: 1, 1
- Isoquinoline alkaloid biosynthesis: 1, 1